Thiamine metabolism in an organism or community that the file does not name
Subsystem of BPE_RA12 (Devlin-Moyer/macaw), a genome-scale metabolic model of an organism or community that the file does not name. It holds 13 reactions and 11 genes.

1. ATP:4-amino-5-hydroxymethyl-2-methylpyrimidine 5-phosphotransferase, EC 2.7.1.49
   ATP + 4-Amino-5-hydroxymethyl-2-methylpyrimidine <=> ADP + 4-Amino-2-methyl-5-(phosphooxymethyl)pyrimidine  (system)
   Genes: BP0317 or BP3598

2. 5-amino-1-(5-phospho-D-ribosyl)imidazole formate-lyase (decarboxylating, 4-amino-2-methyl-5-phosphomethylpyrimidine-forming), EC 4.1.99.17
   S-Adenosyl-L-methionine + Aminoimidazole ribotide <=> Formate + L-Methionine + CO + 4-Amino-2-methyl-5-(phosphooxymethyl)pyrimidine + 5'-Deoxyadenosine  (system)
   Genes: BP0206

3. ATP:4-amino-2-methyl-5-phosphomethylpyrimidine phosphotransferase, EC 2.7.4.7
   ATP + 4-Amino-2-methyl-5-(phosphooxymethyl)pyrimidine <=> ADP + 4-Amino-5-hydroxymethyl-2-methylpyrimidine diphosphate  (system)
   Genes: BP0317 or BP3598

4. 2-methyl-4-amino-5-hydroxymethylpyrimidine-diphosphate:4-methyl-5-(2-phosphoethyl)-thiazole 2-methyl-4-aminopyridine-5-methenyltransferase, EC 2.5.1.3
   4-Methyl-5-(2-phosphooxyethyl)thiazole + 4-Amino-5-hydroxymethyl-2-methylpyrimidine diphosphate <=> Diphosphate + Thiamin monophosphate  (system)
   Genes: BP0316

5. Thiamin diphosphate phosphohydrolase, EC 3.6.1.15, 3.6.1.-
   H2O + Thiamin diphosphate <=> Orthophosphate + Thiamin monophosphate  (system)
   Genes: BP2689

6. ATP:thiamin-phosphate phosphotransferase, EC 2.7.4.16
   ATP + Thiamin monophosphate <=> ADP + Thiamin diphosphate  (system)
   Genes: BP3487

7. ADP:thiamin-diphosphate phosphotransferase, EC 2.7.4.3
   ADP + Thiamin diphosphate <=> AMP + Thiamin triphosphate  (system)
   Genes: BP2769

8. thiamin monophosphate phosphohydrolase, EC 3.1.3.1, 3.1.3.2, 3.1.3.100
   H2O + Thiamin monophosphate <=> Orthophosphate + Thiamine  (system)
   Genes: BP2689

9. 2-methyl-4-amino-5-hydroxymethylpyrimidine-diphosphate:2-(2-carboxy-4-methylthiazol-5-yl)ethyl phosphate 2-methyl-4-aminopyrimidine-5-methenyltransferase, EC 2.5.1.3
   4-Amino-5-hydroxymethyl-2-methylpyrimidine diphosphate + 2-(2-Carboxy-4-methylthiazol-5-yl)ethyl phosphate <=> CO2 + Diphosphate + Thiamin monophosphate  (system)
   Genes: BP0316

10. 1-Deoxy-D-xylulose-5-phosphate pyruvate-lyase (carboxylating), EC 2.2.1.7
   Pyruvate + D-Glyceraldehyde 3-phosphate <=> CO2 + 1-Deoxy-D-xylulose 5-phosphate  (system)
   Genes: BP2798

11. 1-deoxy-D-xylulose 5-phosphate:thiol sulfurtransferase, EC 2.8.1.10
   1-Deoxy-D-xylulose 5-phosphate + Iminoglycine + Thiocarboxy-[sulfur-carrier protein] <=> 2 H2O + Sulfur-carrier protein + 2-[(2R,5Z)-2-Carboxy-4-methylthiazol-5(2H)-ylidene]ethyl phosphate  (system)
   Genes: BP3597

12. ATP:[sulfur-carrier protein] adenylyltransferase, EC 2.7.7.73, 2.7.7.80
   ATP + Sulfur-carrier protein <=> Diphosphate + Adenylyl-[sulfur-carrier protein]  (system)
   Genes: BP0610

13. L-cysteine:[enzyme]-cysteine sulfurtransferase, EC 2.8.1.7
   L-Cysteine + [Enzyme]-cysteine <=> L-Alanine + [Enzyme]-S-sulfanylcysteine  (system)
   Genes: BP1799